One subsystem of AGORA2 Campylobacter jejuni subsp jejuni D2600, a genome-scale metabolic model of Campylobacter jejuni subsp jejuni D2600, version 2.01: 3 reactions and 3 genes.

reaction | equation | compartment | EC | gene rule | PMID
2-Isopentenyl-diphosphate:ATP delta2-isopentenyltransferase | ATP + Dimethylallyl diphosphate + H+ ⇌ Isopentenyladenosine-5-triphosphate + Diphosphate | cytosol | - | KY3_RS07375 or WP_002868087.1 | -
O-Acetyl-L-serine acetate-lyase (adding N6-substituted adenine) | O-Acetyl-L-serine + trans-Zeatin ⇌ Acetate + H+ + Lupinate | cytosol | - | WP_002868039.1 | -
2-Isopentenyl-diphosphate:ADP delta2-isopentenyltransferase | ADP + Dimethylallyl diphosphate + H+ ⇌ Isopnetenyladenosine-5-diphosphate + Diphosphate | cytosol | - | WP_002868087.1 or KY3_RS07375 | -

Subsystem: Zeatin biosynthesis